One subsystem of SRR9205809.asm1 (Gibbons-Lab/2021_microbiome_course_data), a genome-scale metabolic model of an organism or community that the file does not name: 9 reactions and 10 genes.
The model file names no subsystems; reactions are grouped by the subsystem or pathway that their identifiers have in BiGG, VMH, KEGG or MetaCyc, so a group may be only a fragment of its pathway.

1. Alanine racemase, EC 5.1.1.1
   L-Alanine ⇌ D-Alanine  (cytosol)
   Genes: k141_30_58 or k141_63_40

2. L-alanine transaminase, EC 2.6.1.2
   2-Oxoglutarate + L-Alanine ⇌ L-Glutamate + Pyruvate  (cytosol)
   Genes: k141_49_69

3. Aspartate transaminase, EC 2.6.1.1
   2-Oxoglutarate + L-Aspartate ⇌ L-Glutamate + Oxaloacetate  (cytosol)
   Genes: k141_49_69 or k141_52_24 or k141_52_40

4. L-asparaginase, EC 3.5.1.1, 3.5.1.38, 3.5.5.4
   L-Asparagine + H2O → L-Aspartate + Ammonium  (periplasm)
   Genes: k141_46_23

5. L-asparaginase, EC 3.5.1.1, 3.5.1.38, 3.5.5.4
   L-Asparagine + H2O → L-Aspartate + Ammonium  (cytosol)
   Genes: k141_46_23 or k141_48_141

6. Asparagine synthase (glutamine-hydrolysing), EC 6.3.5.4
   L-Aspartate + ATP + L-Glutamine + H2O → AMP + L-Asparagine + L-Glutamate + H+ + Diphosphate  (cytosol)
   Genes: k141_24_35 or k141_48_141

7. Asparagine synthetase, EC 6.3.1.1, 6.3.5.4
   L-Aspartate + ATP + Ammonium → AMP + L-Asparagine + H+ + Diphosphate  (cytosol)
   Genes: k141_24_35

8. L-aspartate oxidase, EC 1.4.3.16, 1.4.3.2
   L-Aspartate + H2O + O2 → Hydrogen peroxide + Ammonium + Oxaloacetate  (cytosol)
   Genes: k141_48_239

9. L-aspartase, EC 4.3.1.1
   L-Aspartate → Fumarate + Ammonium  (cytosol)
   Genes: k141_30_50

Genes: k141_30_58, k141_63_40, k141_49_69, k141_46_23, k141_48_141, k141_24_35, k141_48_239, k141_30_50, k141_52_24, k141_52_40

Subsystem: Alanine and Aspartate Metabolism